Pathway: Biosynthesis of nucleotide sugars - Brakhagea aquatica SH501
KEGG pathway baqt01250
Organism: Brakhagea aquatica SH501
The steps and any description are KEGG's general ones. This genome's genes are matched to them by orthology.
Only part of this genome's gene assignments is listed here.
Class: Pathway map

Reactions:
  GDP-mannose => GDP-4-dehydro-6-deoxy-D-mannose. GDP-mannose <=> GDP-4-dehydro-6-deoxy-D-mannose + H2O (R00888, EC 4.2.1.47). Catalysed by GDPmannose 4,6-dehydratase: gmd (SH501x_004859).
